One subsystem of Path2Models BMID000000141440, a genome-scale metabolic model of Archaeoglobus profundus (strain DSM 5631 / JCM 9629 / NBRC 100127 / Av18): 3 reactions and 7 genes.
The model assigns no subsystems; reactions are grouped by the KEGG pathway of their KEGG reaction, so a group may be only a fragment of its pathway. Arrows are two-way because the pipeline did not curate directions.

- H2O + L-glutamine zwitterion <=> NH4(+) + L-glutamate in the intracellular. L-Glutamine amidohydrolase (EC 1.4.1.13, 1.4.7.1, 3.5.1.2, 3.5.1.38, 4.3.3.6, 6.3.5.4, 6.3.5.5), encoded by glnA [Arcpr_0382] or MetaCyc_GJI1_77_MONOMER or MetaCyc_GJI1_394_MONOMER or MetaCyc_GJI1_677_MONOMER or MetaCyc_GJI1_678_MONOMER.
- H2O + NAD(+) + L-glutamate <=> H(+) + NADH(2-) + NH4(+) + 2-oxoglutarate in the intracellular. L-glutamate:NAD+ oxidoreductase (deaminating) (EC 1.4.1.2, 1.4.1.3, 1.4.1.4), encoded by ARCPR_RS02650 [Arcpr_0528] or ARCPR_RS07190 [Arcpr_1434].
- H2O + NADP(+) + L-glutamate <=> H(+) + NH4(+) + 2-oxoglutarate + NADPH in the intracellular. L-Glutamate:NADP+ oxidoreductase (deaminating) (EC 1.4.1.13, 1.4.1.2, 1.4.1.3, 1.4.1.4), encoded by ARCPR_RS02650 [Arcpr_0528] or ARCPR_RS07190 [Arcpr_1434].

Genes: glnA, MetaCyc_GJI1_77_MONOMER, MetaCyc_GJI1_394_MONOMER, MetaCyc_GJI1_677_MONOMER, MetaCyc_GJI1_678_MONOMER, ARCPR_RS02650, ARCPR_RS07190

Subsystem: D-Glutamine and D-glutamate metabolism